One subsystem of Lactobacillus fructivorans DmCS_002 (Tjmoutinho/Lactobacillus), a genome-scale metabolic model of Fructilactobacillus fructivorans: 97 reactions and 41 genes.
The model file names no subsystems; reactions are grouped by the subsystem or pathway that their identifiers have in BiGG, VMH, KEGG or MetaCyc, so a group may be only a fragment of its pathway.

1. hydrogenase (ubiquinone-8: 2 protons), EC 1.18.99.1
   2 H+ [cytosol] + H2 [cytosol] + Ubiquinone-8 [cytosol] -> 2 H+ [extracellular] + Ubiquinol-8 [cytosol]
   Genes: 1614_._7_._peg_._277

2. L-methionine R-oxide transport via ABC system
   H2O [cytosol] + ATP [cytosol] + L-methionine R-oxide [extracellular] -> ADP [cytosol] + Phosphate [cytosol] + H+ [cytosol] + L-methionine R-oxide [cytosol]
   Genes: (1614_._7_._peg_._225 or 1614_._7_._peg_._243 or 1614_._7_._peg_._261 or 1614_._7_._peg_._327) and 1614_._7_._peg_._223

3. Lead (Pb+2) ABC transporter
   H2O [cytosol] + ATP [cytosol] + Pb [cytosol] -> ADP [cytosol] + Phosphate [cytosol] + H+ [cytosol] + Pb [extracellular]
   Genes: 1614_._7_._peg_._661

4. glycine transport in/out via proton symport, EC 2.A.3.1.-
   Glycine [extracellular] + H+ [extracellular] <-> Glycine [cytosol] + H+ [cytosol]
   Genes: 1614_._7_._peg_._727

5. oligopeptide-transporting ATPase, EC 3.6.3.23, 3.A.1.5.-
   H2O [cytosol] + ATP [cytosol] + L-alanylglycine [extracellular] -> ADP [cytosol] + Phosphate [cytosol] + H+ [cytosol] + L-alanylglycine [cytosol]
   Genes: 1614_._7_._peg_._231 or 1614_._7_._peg_._229 or 1614_._7_._peg_._230 or 1614_._7_._peg_._227

6. Dipeptide transport via ABC system (ala-thr), EC 3.A.1.5.-
   H2O [cytosol] + ATP [cytosol] + ala-L-Thr-L [extracellular] -> ADP [cytosol] + Phosphate [cytosol] + H+ [cytosol] + ala-L-Thr-L [cytosol]
   Genes: 1614_._7_._peg_._231 or 1614_._7_._peg_._229 or 1614_._7_._peg_._230 or 1614_._7_._peg_._227

7. Dipeptide transport via ABC system (ala-glu), EC 3.A.1.5.-
   H2O [cytosol] + ATP [cytosol] + ala-L-glu-L [extracellular] -> ADP [cytosol] + Phosphate [cytosol] + H+ [cytosol] + ala-L-glu-L [cytosol]
   Genes: 1614_._7_._peg_._231 or 1614_._7_._peg_._229 or 1614_._7_._peg_._230 or 1614_._7_._peg_._227

8. salicin transport via PEP:Pyr PTS
   Phosphoenolpyruvate [cytosol] + Salicin [extracellular] <-> Pyruvate [cytosol] + Salicin-6P [cytosol]
   Genes: 1614_._7_._peg_._940

9. D-glucosamine transport via PEP:Pyr PTS
   Phosphoenolpyruvate [cytosol] + GLUM [extracellular] <-> Pyruvate [cytosol] + D-Glucosamine phosphate [cytosol]
   Genes: 1614_._7_._peg_._940

10. D-fructose transport via PEP:Pyr PTS
   Phosphoenolpyruvate [cytosol] + D-Fructose [extracellular] <-> Pyruvate [cytosol] + D-fructose-1-phosphate [cytosol]
   Genes: 1614_._7_._peg_._940

11. mannitol transport via PEP:Pyr PTS
   Phosphoenolpyruvate [cytosol] + D-Mannitol [extracellular] <-> Pyruvate [cytosol] + D-mannitol-1-phosphate [cytosol]
   Genes: 1614_._7_._peg_._940

12. maltose transport via PEP:Pyr PTS
   Phosphoenolpyruvate [cytosol] + Maltose [extracellular] <-> Pyruvate [cytosol] + maltose-6-phosphate [cytosol]
   Genes: 1614_._7_._peg_._940

13. sucrose transport via PEP:Pyr PTS
   Phosphoenolpyruvate [cytosol] + Sucrose [extracellular] <-> Pyruvate [cytosol] + 6-Phosphosucrose [cytosol]
   Genes: 1614_._7_._peg_._940

14. Galactitol transport via PEP:Pyr PTS
   Phosphoenolpyruvate [cytosol] + Dulcose [extracellular] <-> Pyruvate [cytosol] + Galactitol 1-phosphate [cytosol]
   Genes: 1614_._7_._peg_._940

15. N-Acetyl-D-glucosamine transport via PEP:Pyr PTS
   Phosphoenolpyruvate [cytosol] + N-Acetyl-D-glucosamine [extracellular] <-> Pyruvate [cytosol] + N-Acetyl-D-glucosamine 6-phosphate [cytosol]
   Genes: 1614_._7_._peg_._940

16. arbutin transport via PEP:Pyr PTS
   Phosphoenolpyruvate [cytosol] + Ursin [extracellular] <-> Pyruvate [cytosol] + Arbutin-6P [cytosol]
   Genes: 1614_._7_._peg_._940

17. D-sorbitol transport via PEP:Pyr PTS
   Phosphoenolpyruvate [cytosol] + Sorbitol [extracellular] <-> Pyruvate [cytosol] + Sorbitol 6-phosphate [cytosol]
   Genes: 1614_._7_._peg_._940

18. D-mannose transport via PEP:Pyr PTS
   Phosphoenolpyruvate [cytosol] + D-Mannose [extracellular] <-> Pyruvate [cytosol] + D-mannose-6-phosphate [cytosol]
   Genes: 1614_._7_._peg_._940

19. D-glucose transport via PEP:Pyr PTS
   D-Glucose [extracellular] + Phosphoenolpyruvate [cytosol] <-> Pyruvate [cytosol] + D-glucose-6-phosphate [cytosol]
   Genes: 1614_._7_._peg_._940

20. trehalose transport via PEP:Pyr PTS
   Phosphoenolpyruvate [cytosol] + TRHL [extracellular] <-> Pyruvate [cytosol] + Trehalose 6-phosphate [cytosol]
   Genes: 1614_._7_._peg_._940

21. Cadmium-translocating P-type ATPase, EC 3.6.3.3, 3.6.3.46, 3.A.3.-.-
   H2O [cytosol] + ATP [cytosol] + Cd2+ [cytosol] -> ADP [cytosol] + Phosphate [cytosol] + H+ [cytosol] + Cd2+ [extracellular]
   Genes: 1614_._7_._peg_._661

22. H2Ot5
   H2O [cytosol] -> H2O [extracellular]

23. Na+/glutamate symport
   L-Glutamate [extracellular] + Na+ [extracellular] <-> L-Glutamate [cytosol] + Na+ [cytosol]
   Genes: 1614_._7_._peg_._1280

24. oligopeptide-transporting ATPase, EC 3.6.3.23, 3.A.1.5.-
   H2O [cytosol] + ATP [cytosol] + Cys-Gly [extracellular] -> ADP [cytosol] + Phosphate [cytosol] + H+ [cytosol] + Cys-Gly [cytosol]
   Genes: 1614_._7_._peg_._231 or 1614_._7_._peg_._229 or 1614_._7_._peg_._230 or 1614_._7_._peg_._227

25. D-gluconate transport via proton symport, reversible
   H+ [extracellular] + GLCN [extracellular] <-> H+ [cytosol] + GLCN [cytosol]
   Genes: 1614_._7_._peg_._957

26. Ammonia transport via diffusion
   NH3 [extracellular] <-> NH3 [cytosol]
   Genes: 1614_._7_._peg_._406

27. arginine/ornithine antiporter
   L-Arginine [extracellular] + Ornithine [cytosol] <-> L-Arginine [cytosol] + Ornithine [extracellular]
   Genes: 1614_._7_._peg_._338

28. oligopeptide-transporting ATPase, EC 3.6.3.23, 3.A.1.5.-
   H2O [cytosol] + ATP [cytosol] + Gly-Met [extracellular] -> ADP [cytosol] + Phosphate [cytosol] + H+ [cytosol] + Gly-Met [cytosol]
   Genes: 1614_._7_._peg_._231 or 1614_._7_._peg_._229 or 1614_._7_._peg_._230 or 1614_._7_._peg_._227

29. phosphate-transporting ATPase, EC 3.6.3.27, 3.A.1.7.-, 7.3.2.1
   H2O [cytosol] + ATP [cytosol] + Phosphate [extracellular] <-> ADP [cytosol] + 2 Phosphate [cytosol] + H+ [cytosol]
   Genes: (1614_._7_._peg_._1188 or 1614_._7_._peg_._1189) and 1614_._7_._peg_._1185 and 1614_._7_._peg_._1186 and 1614_._7_._peg_._1187

30. nonpolar-amino-acid-transporting ATPase, EC 3.6.3.22
   H2O [cytosol] + ATP [cytosol] + L-Methionine [extracellular] -> ADP [cytosol] + Phosphate [cytosol] + L-Methionine [cytosol] + H+ [cytosol]
   Genes: (1614_._7_._peg_._225 or 1614_._7_._peg_._243 or 1614_._7_._peg_._261 or 1614_._7_._peg_._327) and 1614_._7_._peg_._223

31. cytochrome oxidase bo3 (ubiquinol-8: 2.5 protons)
   0.5 O2 [cytosol] + 2.5 H+ [cytosol] + Ubiquinol-8 [cytosol] -> H2O [cytosol] + 2.5 H+ [extracellular] + Ubiquinone-8 [cytosol]
   Genes: 1614_._7_._peg_._277 and 1614_._7_._peg_._278

32. zinc transport via ABC system, EC 3.A.1.15.-, 7.2.2.s
   H2O [cytosol] + ATP [cytosol] + Zn2+ [extracellular] -> ADP [cytosol] + Phosphate [cytosol] + Zn2+ [cytosol] + H+ [cytosol]
   Genes: 1614_._7_._peg_._1139

33. oligopeptide-transporting ATPase, EC 3.6.3.23, 3.A.1.5.-
   H2O [cytosol] + ATP [cytosol] + ala-L-asp-L [extracellular] -> ADP [cytosol] + Phosphate [cytosol] + H+ [cytosol] + ala-L-asp-L [cytosol]
   Genes: 1614_._7_._peg_._231 or 1614_._7_._peg_._229 or 1614_._7_._peg_._230 or 1614_._7_._peg_._227

34. Gly-Phe ABC transporters, EC 3.A.1.5.-
   H2O [cytosol] + ATP [cytosol] + Gly-Phe [extracellular] -> ADP [cytosol] + Phosphate [cytosol] + H+ [cytosol] + Gly-Phe [cytosol]
   Genes: 1614_._7_._peg_._231 or 1614_._7_._peg_._229 or 1614_._7_._peg_._230 or 1614_._7_._peg_._227

35. D-serine transport via proton symport, EC 2.A.3.1.-
   H+ [extracellular] + D-Serine [extracellular] <-> H+ [cytosol] + D-Serine [cytosol]
   Genes: 1614_._7_._peg_._727

36. SERt2, EC 2.A.42.-.-
   L-Serine [extracellular] + H+ [extracellular] <-> L-Serine [cytosol] + H+ [cytosol]
   Genes: 1614_._7_._peg_._727

37. D-methionine transport via ABC system, EC 7.4.2.j
   H2O [cytosol] + ATP [cytosol] + D-Methionine [extracellular] -> ADP [cytosol] + Phosphate [cytosol] + H+ [cytosol] + D-Methionine [cytosol]
   Genes: (1614_._7_._peg_._225 or 1614_._7_._peg_._243 or 1614_._7_._peg_._261 or 1614_._7_._peg_._327) and 1614_._7_._peg_._223

38. Butyro-betaine ABC transport
   H2O [cytosol] + ATP [cytosol] + Butyro-betaine [extracellular] -> ADP [cytosol] + Phosphate [cytosol] + H+ [cytosol] + Butyro-betaine [cytosol]
   Genes: 1614_._7_._peg_._620

39. Gly-Cys ABC transporters, EC 3.A.1.5.-
   H2O [cytosol] + ATP [cytosol] + Gly-Cys [extracellular] -> ADP [cytosol] + Phosphate [cytosol] + H+ [cytosol] + Gly-Cys [cytosol]
   Genes: 1614_._7_._peg_._231 or 1614_._7_._peg_._229 or 1614_._7_._peg_._230 or 1614_._7_._peg_._227

40. oligopeptide-transporting ATPase, EC 3.6.3.23, 3.A.1.5.-
   H2O [cytosol] + ATP [cytosol] + Gly-Gln [extracellular] -> ADP [cytosol] + Phosphate [cytosol] + H+ [cytosol] + Gly-Gln [cytosol]
   Genes: 1614_._7_._peg_._231 or 1614_._7_._peg_._229 or 1614_._7_._peg_._230 or 1614_._7_._peg_._227

41. allantoin transport in via proton symport
   H+ [extracellular] + Allantoin [extracellular] <-> H+ [cytosol] + Allantoin [cytosol]
   Genes: 1614_._7_._peg_._436 or 1614_._7_._peg_._447

42. riboflavin transport in via proton symport
   H+ [extracellular] + Riboflavin [extracellular] <-> H+ [cytosol] + Riboflavin [cytosol]
   Genes: 1614_._7_._peg_._45

43. D-alanine transport via proton symport, EC 2.A.3.1.-
   H+ [extracellular] + D-Alanine [extracellular] <-> H+ [cytosol] + D-Alanine [cytosol]
   Genes: 1614_._7_._peg_._727 or 1614_._7_._peg_._727

44. cytosine transport in via proton symport
   H+ [extracellular] + Cytosine [extracellular] <-> H+ [cytosol] + Cytosine [cytosol]
   Genes: 1614_._7_._peg_._436 or 1614_._7_._peg_._447

45. Mg2+-importing ATPase, EC 3.6.3.2, 7.2.2.m
   H2O [cytosol] + ATP [cytosol] + Mg [extracellular] -> ADP [cytosol] + Phosphate [cytosol] + H+ [cytosol] + Mg [cytosol]

46. Thiamine transporter
   H+ [extracellular] + Thiamin [extracellular] <-> H+ [cytosol] + Thiamin [cytosol]
   Genes: 1614_._7_._peg_._436 or 1614_._7_._peg_._447

47. L-lactate reversible transport via proton symport
   H+ [extracellular] + L-Lactate [extracellular] <-> H+ [cytosol] + L-Lactate [cytosol]
   Genes: 1614_._7_._peg_._1256

48. L-lysine reversible transport via proton symport
   L-Lysine [extracellular] + H+ [extracellular] <-> L-Lysine [cytosol] + H+ [cytosol]
   Genes: 1614_._7_._peg_._684

49. Glycine betaine transport via ABC system, EC 3.A.1.12.-
   H2O [cytosol] + ATP [cytosol] + BET [extracellular] -> ADP [cytosol] + Phosphate [cytosol] + H+ [cytosol] + BET [cytosol]
   Genes: 1614_._7_._peg_._620

50. Gly-Try ABC transporters, EC 3.A.1.5.-
   H2O [cytosol] + ATP [cytosol] + Gly-Tyr [extracellular] -> ADP [cytosol] + Phosphate [cytosol] + H+ [cytosol] + Gly-Tyr [cytosol]
   Genes: 1614_._7_._peg_._231 or 1614_._7_._peg_._229 or 1614_._7_._peg_._230 or 1614_._7_._peg_._227

51. ATP phosphohydrolase (ferric-ion-transporting), EC 3.6.3.30, 7.2.2.e
   H2O [cytosol] + ATP [cytosol] + fe3 [extracellular] -> ADP [cytosol] + Phosphate [cytosol] + H+ [cytosol] + fe3 [cytosol]

52. Proton sodium antiport
   H+ [cytosol] + Na+ [extracellular] <-> H+ [extracellular] + Na+ [cytosol]
   Genes: 1614_._7_._peg_._649 or 1614_._7_._peg_._839 or 1614_._7_._peg_._839

53. manganese transport in via proton symport, EC 2.A.55.-.-
   Mn2+ [extracellular] + H+ [extracellular] -> Mn2+ [cytosol] + H+ [cytosol]
   Genes: 1614_._7_._peg_._1232

54. arsenobetaine transport in via ABC system
   H2O [cytosol] + ATP [cytosol] + ARSENOBETAINE [extracellular] -> ADP [cytosol] + Phosphate [cytosol] + H+ [cytosol] + ARSENOBETAINE [cytosol]
   Genes: 1614_._7_._peg_._620

55. L-methionine S-oxide transport via ABC system
   H2O [cytosol] + ATP [cytosol] + L-Methionine S-oxide [extracellular] -> ADP [cytosol] + Phosphate [cytosol] + H+ [cytosol] + L-Methionine S-oxide [cytosol]
   Genes: (1614_._7_._peg_._225 or 1614_._7_._peg_._243 or 1614_._7_._peg_._261 or 1614_._7_._peg_._327) and 1614_._7_._peg_._223

56. Mercury (Hg+2) ABC transporter
   H2O [cytosol] + ATP [cytosol] + Hg2+ [cytosol] -> ADP [cytosol] + Phosphate [cytosol] + H+ [cytosol] + Hg2+ [extracellular]
   Genes: 1614_._7_._peg_._661

57. oligopeptide-transporting ATPase, EC 3.6.3.23, 3.A.1.5.-
   H2O [cytosol] + ATP [cytosol] + Ala-Leu [extracellular] -> ADP [cytosol] + Phosphate [cytosol] + H+ [cytosol] + Ala-Leu [cytosol]
   Genes: 1614_._7_._peg_._231 or 1614_._7_._peg_._229 or 1614_._7_._peg_._230 or 1614_._7_._peg_._227

58. oligopeptide-transporting ATPase, EC 3.6.3.23
   H2O [cytosol] + ATP [cytosol] + gly-asp-L [extracellular] -> ADP [cytosol] + Phosphate [cytosol] + H+ [cytosol] + gly-asp-L [cytosol]
   Genes: 1614_._7_._peg_._231 or 1614_._7_._peg_._229 or 1614_._7_._peg_._230 or 1614_._7_._peg_._227

59. cytochrome oxidase bd (menaquinol-8: 2 protons)
   0.5 O2 [cytosol] + 2 H+ [cytosol] + Menaquinol 8 [cytosol] -> H2O [cytosol] + 2 H+ [extracellular] + Menaquinone 8 [cytosol]
   Genes: 1614_._7_._peg_._277 or 1614_._7_._peg_._278

60. monosaccharide-transporting ATPase, EC 3.6.3.17
   H2O [cytosol] + ATP [cytosol] + D-Ribose [extracellular] -> ADP [cytosol] + Phosphate [cytosol] + H+ [cytosol] + D-Ribose [cytosol]
   Genes: 1614_._7_._peg_._1200 or 1614_._7_._peg_._318

61. Hypoxanthine ion-coupled transport
   H+ [extracellular] + HYXN [extracellular] <-> H+ [cytosol] + HYXN [cytosol]
   Genes: 1614_._7_._peg_._432

62. Crotono-betaine ABC transport
   H2O [cytosol] + ATP [cytosol] + crotonobetaine [extracellular] -> ADP [cytosol] + Phosphate [cytosol] + H+ [cytosol] + crotonobetaine [cytosol]
   Genes: 1614_._7_._peg_._620

63. Dipeptide transport via ABC system (gly-pro-L), EC 3.A.1.5.-
   H2O [cytosol] + ATP [cytosol] + gly-pro-L [extracellular] -> ADP [cytosol] + Phosphate [cytosol] + H+ [cytosol] + gly-pro-L [cytosol]
   Genes: 1614_._7_._peg_._231 or 1614_._7_._peg_._229 or 1614_._7_._peg_._230 or 1614_._7_._peg_._227

64. Gly-Leu ABC transporters, EC 3.A.1.5.-
   H2O [cytosol] + ATP [cytosol] + Gly-Leu [extracellular] -> ADP [cytosol] + Phosphate [cytosol] + H+ [cytosol] + Gly-Leu [cytosol]
   Genes: 1614_._7_._peg_._231 or 1614_._7_._peg_._229 or 1614_._7_._peg_._230 or 1614_._7_._peg_._227

65. Biotin ABC transporter
   H2O [cytosol] + ATP [cytosol] + BIOT [extracellular] -> ADP [cytosol] + Phosphate [cytosol] + H+ [cytosol] + BIOT [cytosol]
   Genes: 1614_._7_._peg_._161

66. O2 transport via diffusion
   O2 [extracellular] <-> O2 [cytosol]

67. Dipeptide transport via ABC system (gly-glu)
   H2O [cytosol] + ATP [cytosol] + gly-glu-L [extracellular] -> ADP [cytosol] + Phosphate [cytosol] + H+ [cytosol] + gly-glu-L [cytosol]
   Genes: 1614_._7_._peg_._231 or 1614_._7_._peg_._229 or 1614_._7_._peg_._230 or 1614_._7_._peg_._227

68. oligopeptide-transporting ATPase, EC 3.6.3.23, 3.A.1.5.-
   H2O [cytosol] + ATP [cytosol] + Ala-Gln [extracellular] -> ADP [cytosol] + Phosphate [cytosol] + H+ [cytosol] + Ala-Gln [cytosol]
   Genes: 1614_._7_._peg_._231 or 1614_._7_._peg_._229 or 1614_._7_._peg_._230 or 1614_._7_._peg_._227

69. Uracil permease, EC 2.A.40.-.-
   H+ [extracellular] + Uracil [extracellular] <-> H+ [cytosol] + Uracil [cytosol]
   Genes: (1614_._7_._peg_._436 or 1614_._7_._peg_._447) or 1614_._7_._peg_._450

70. Dipeptide transport via ABC system (met-ala), EC 3.A.1.5.-
   H2O [cytosol] + ATP [cytosol] + met-L-ala-L [extracellular] -> ADP [cytosol] + Phosphate [cytosol] + H+ [cytosol] + met-L-ala-L [cytosol]
   Genes: 1614_._7_._peg_._231 or 1614_._7_._peg_._229 or 1614_._7_._peg_._230 or 1614_._7_._peg_._227

71. Dipeptide transport via ABC system (gly-asn), EC 3.A.1.5.-
   H2O [cytosol] + ATP [cytosol] + gly-asn-L [extracellular] -> ADP [cytosol] + Phosphate [cytosol] + H+ [cytosol] + gly-asn-L [cytosol]
   Genes: 1614_._7_._peg_._231 or 1614_._7_._peg_._229 or 1614_._7_._peg_._230 or 1614_._7_._peg_._227

72. Potassium uptake, EC 1.A.1.-.-
   K+ [extracellular] <-> K+ [cytosol]
   Genes: 1614_._7_._peg_._740

73. oligopeptide-transporting ATPase, EC 3.6.3.23, 3.A.1.5.-
   H2O [cytosol] + ATP [cytosol] + Ala-His [extracellular] -> ADP [cytosol] + Phosphate [cytosol] + H+ [cytosol] + Ala-His [cytosol]
   Genes: 1614_._7_._peg_._231 or 1614_._7_._peg_._229 or 1614_._7_._peg_._230 or 1614_._7_._peg_._227

74. thiamine transport via ABC system, EC 7.6.2.p
   H2O [cytosol] + ATP [cytosol] + Thiamin [extracellular] -> ADP [cytosol] + Phosphate [cytosol] + H+ [cytosol] + Thiamin [cytosol]
   Genes: 1614_._7_._peg_._630 and 1614_._7_._peg_._631

75. CO2 transporter via diffusion
   CO2 [extracellular] <-> CO2 [cytosol]

76. Heme transport via ABC system
   H2O [cytosol] + ATP [cytosol] + Heme [extracellular] -> ADP [cytosol] + Phosphate [cytosol] + Heme [cytosol] + H+ [cytosol]

77. NADH dehydrogenase (demethylmenaquinone-8 & 2.8 protons), EC 1.6.5.3
   NAD [cytosol] + 2.8 H+ [extracellular] + 2-Demethylmenaquinol 8 [cytosol] -> NADH [cytosol] + 3.8 H+ [cytosol] + 2-Demethylmenaquinone 8 [cytosol]

78. folate transport via proton simport
   H+ [extracellular] + Folate [extracellular] -> H+ [cytosol] + Folate [cytosol]

79. spermidine transport via ABC system, EC 3.6.3.31
   H2O [cytosol] + ATP [cytosol] + Spermidine [extracellular] -> ADP [cytosol] + Phosphate [cytosol] + H+ [cytosol] + Spermidine [cytosol]

80. Dinucleoside transport (dGTP)
   dGTP [extracellular] -> dGTP [cytosol]

81. L-valine transport in via proton symport
   H+ [extracellular] + L-Valine [extracellular] -> H+ [cytosol] + L-Valine [cytosol]

82. Octadecanoate transport via proton symport
   H+ [extracellular] + ocdca [extracellular] -> H+ [cytosol] + ocdca [cytosol]

83. chlorideion transport out via diffusion
   Cl- [extracellular] -> Cl- [cytosol]

84. L-tryptophan transport in via proton symport, EC 2.A.3.1.-
   L-Tryptophan [extracellular] + H+ [extracellular] -> L-Tryptophan [cytosol] + H+ [cytosol]

85. sulfate transport in via proton symport, EC 2.A.53.-.-
   Sulfate [extracellular] + H+ [extracellular] -> Sulfate [cytosol] + H+ [cytosol]

86. Pantothenate sodium symporter
   PAN [extracellular] + Na+ [extracellular] -> PAN [cytosol] + Na+ [cytosol]

87. 4-Hydroxybenzoate transport via proton symport
   H+ [extracellular] + 4-Hydroxybenzoate [extracellular] -> H+ [cytosol] + 4-Hydroxybenzoate [cytosol]

88. NMN permease
   Nicotinamide ribonucleotide [extracellular] -> Nicotinamide ribonucleotide [cytosol]

89. Branched chain amino acid:H+ symporter (Isoleucine)
   H+ [extracellular] + L-Isoleucine [extracellular] -> H+ [cytosol] + L-Isoleucine [cytosol]

90. calcium transport in/out via proton antiporter, EC 2.A.19.-.-
   Ca2+ [extracellular] + H+ [cytosol] -> Ca2+ [cytosol] + H+ [extracellular]

91. putrescine transport via ABC system, EC 3.6.3.31
   H2O [cytosol] + ATP [cytosol] + Putrescine [extracellular] -> ADP [cytosol] + Phosphate [cytosol] + H+ [cytosol] + Putrescine [cytosol]

92. cobalt transport in/out via permease (no H+)
   Co2+ [extracellular] -> Co2+ [cytosol]

93. Cobinamide transport via ABC system, EC 7.6.2.g
   H2O [cytosol] + ATP [cytosol] + Cobinamide [extracellular] -> ADP [cytosol] + Phosphate [cytosol] + H+ [cytosol] + Cobinamide [cytosol]

94. ATP phosphohydrolase (polar-amino-acid-importing), EC 3.6.3.21, 3.A.1.3.-
   H2O [cytosol] + ATP [cytosol] + L-Arginine [extracellular] -> ADP [cytosol] + Phosphate [cytosol] + L-Arginine [cytosol] + H+ [cytosol]

95. Menaquinone transport
   Menaquinone 7 [extracellular] -> Menaquinone 7 [cytosol]

96. Copper transport via ABC system
   H2O [cytosol] + ATP [cytosol] + Cu2+ [extracellular] -> ADP [cytosol] + Phosphate [cytosol] + Cu2+ [cytosol] + H+ [cytosol]
   Genes: 1614_._7_._peg_._661

97. Copper-transporting ATPase, EC 3.6.3.-, 3.6.3.4, 3.A.3.-.-
   H2O [cytosol] + ATP [cytosol] + Cu2+ [cytosol] -> ADP [cytosol] + Phosphate [cytosol] + Cu2+ [extracellular] + H+ [cytosol]
   Genes: 1614_._7_._peg_._661

Genes: 1614_._7_._peg_._277, 1614_._7_._peg_._225, 1614_._7_._peg_._243, 1614_._7_._peg_._261, 1614_._7_._peg_._327, 1614_._7_._peg_._223, 1614_._7_._peg_._661, 1614_._7_._peg_._727, 1614_._7_._peg_._231, 1614_._7_._peg_._229, 1614_._7_._peg_._230, 1614_._7_._peg_._227, 1614_._7_._peg_._940, 1614_._7_._peg_._1280, 1614_._7_._peg_._957, 1614_._7_._peg_._406, 1614_._7_._peg_._338, 1614_._7_._peg_._1188, 1614_._7_._peg_._1189, 1614_._7_._peg_._1185, 1614_._7_._peg_._1186, 1614_._7_._peg_._1187, 1614_._7_._peg_._278, 1614_._7_._peg_._1139, 1614_._7_._peg_._620, 1614_._7_._peg_._436, 1614_._7_._peg_._447, 1614_._7_._peg_._45, 1614_._7_._peg_._1256, 1614_._7_._peg_._684, 1614_._7_._peg_._649, 1614_._7_._peg_._839, 1614_._7_._peg_._1232, 1614_._7_._peg_._1200, 1614_._7_._peg_._318, 1614_._7_._peg_._432, 1614_._7_._peg_._161, 1614_._7_._peg_._450, 1614_._7_._peg_._740, 1614_._7_._peg_._630, 1614_._7_._peg_._631

Subsystem: Transport